Fatty acid degradation in Mycobacterium tuberculosis (strain CCDC5079)
Subsystem of Path2Models BMID000000142638, a genome-scale metabolic model of Mycobacterium tuberculosis (strain CCDC5079). It holds 25 reactions and 40 genes.
The model assigns no subsystems; reactions are grouped by the KEGG pathway of their KEGG reaction, so a group may be only a fragment of its pathway. Arrows are two-way because the pipeline did not curate directions.

1. (S)-3-Hydroxybutanoyl-CoA:NAD+ oxidoreductase (MNXR2899_i), EC 1.1.1.157, 1.1.1.211, 1.1.1.35
   H(+) + NADH(2-) + acetoacetyl-CoA(4-) <-> (S)-3-hydroxybutanoyl-CoA(4-) + NAD(+)  (intracellular)
   Genes: CCDC5079_0795 or CCDC5079_0439 or CCDC5079_1591

2. (S)-3-Hydroxybutanoyl-CoA hydro-lyase (MNXR1863_i), EC 4.2.1.-, 4.2.1.116, 4.2.1.17, 4.2.1.55
   H2O + crotonoyl-CoA(4-) <-> (S)-3-hydroxybutanoyl-CoA(4-)  (intracellular)
   Genes: CCDC5079_0207 or CCDC5079_0428 or CCDC5079_0589 or CCDC5079_0625 or CCDC5079_0627 or CCDC5079_0795 or CCDC5079_0836 or CCDC5079_0896 or CCDC5079_0988 or CCDC5079_0989 or CCDC5079_1054 or CCDC5079_1055 or CCDC5079_1368 or CCDC5079_1789 or CCDC5079_2292 or CCDC5079_2462 or CCDC5079_2592 or CCDC5079_2796 or CCDC5079_3121 or CCDC5079_3257 or CCDC5079_3291 or CCDC5079_3502

3. (S)-3-Hydroxybutanoyl-CoA 3-epimerase (MNXR6494_i), EC 5.1.2.3
   (R)-3-hydroxybutanoyl-CoA(4-) <-> (S)-3-hydroxybutanoyl-CoA(4-)  (intracellular)
   Genes: CCDC5079_0795

4. (S)-hydroxyhexanoyl-CoA:NAD+ oxidoreductase (MNXR2901_i), EC 1.1.1.211, 1.1.1.35
   H(+) + NADH(2-) + 3-oxohexanoyl-CoA <-> (S)-3-hydroxyhexanoyl-CoA + NAD(+)  (intracellular)
   Genes: CCDC5079_0795

5. (S)-Hydroxyhexanoyl-CoA hydro-lyase (MNXR1866_i), EC 4.2.1.-, 4.2.1.17, 4.2.1.74
   H2O + trans-hex-2-enoyl-CoA <-> (S)-3-hydroxyhexanoyl-CoA  (intracellular)
   Genes: CCDC5079_0207 or CCDC5079_0428 or CCDC5079_0589 or CCDC5079_0625 or CCDC5079_0627 or CCDC5079_0795 or CCDC5079_0836 or CCDC5079_0896 or CCDC5079_0988 or CCDC5079_0989 or CCDC5079_1054 or CCDC5079_1055 or CCDC5079_1368 or CCDC5079_1789 or CCDC5079_2292 or CCDC5079_2462 or CCDC5079_2592 or CCDC5079_2796 or CCDC5079_3121 or CCDC5079_3257 or CCDC5079_3291 or CCDC5079_3502

6. (S)-hydroxyoctanoyl-CoA:NAD+ oxidoreductase (MNXR2902_i), EC 1.1.1.211, 1.1.1.35
   H(+) + NADH(2-) + 3-oxooctanoyl-CoA <-> (S)-3-hydroxyoctanoyl-CoA + NAD(+)  (intracellular)
   Genes: CCDC5079_0795

7. (S)-Hydroxyoctanoyl-CoA hydro-lyase (MNXR1867_i), EC 4.2.1.17, 4.2.1.74
   H2O + trans-oct-2-enoyl-CoA <-> (S)-3-hydroxyoctanoyl-CoA  (intracellular)
   Genes: CCDC5079_0207 or CCDC5079_0428 or CCDC5079_0589 or CCDC5079_0625 or CCDC5079_0627 or CCDC5079_0795 or CCDC5079_0836 or CCDC5079_0896 or CCDC5079_0988 or CCDC5079_0989 or CCDC5079_1054 or CCDC5079_1055 or CCDC5079_1368 or CCDC5079_1789 or CCDC5079_2292 or CCDC5079_2462 or CCDC5079_2592 or CCDC5079_2796 or CCDC5079_3121 or CCDC5079_3257 or CCDC5079_3291 or CCDC5079_3502

8. (S)-hydroxydecanoyl-CoA:NAD+ oxidoreductase (MNXR2903_i), EC 1.1.1.211, 1.1.1.35
   H(+) + NADH(2-) + 3-oxodecanoyl-CoA <-> (S)-3-hydroxydecanoyl-CoA + NAD(+)  (intracellular)
   Genes: CCDC5079_0795

9. (S)-Hydroxydecanoyl-CoA hydro-lyase (MNXR1868_i), EC 4.2.1.17, 4.2.1.74
   H2O + trans-dec-2-enoyl-CoA <-> (S)-3-hydroxydecanoyl-CoA  (intracellular)
   Genes: CCDC5079_0207 or CCDC5079_0428 or CCDC5079_0589 or CCDC5079_0625 or CCDC5079_0627 or CCDC5079_0795 or CCDC5079_0836 or CCDC5079_0896 or CCDC5079_0988 or CCDC5079_0989 or CCDC5079_1054 or CCDC5079_1055 or CCDC5079_1368 or CCDC5079_1789 or CCDC5079_2292 or CCDC5079_2462 or CCDC5079_2592 or CCDC5079_2796 or CCDC5079_3121 or CCDC5079_3257 or CCDC5079_3291 or CCDC5079_3502

10. (S)-3-hydroxydodecanoyl-CoA:NAD+ oxidoreductase (MNXR2904_i), EC 1.1.1.211, 1.1.1.35
   H(+) + NADH(2-) + 3-oxolauroyl-CoA <-> (S)-3-hydroxylauroyl-CoA + NAD(+)  (intracellular)
   Genes: CCDC5079_0795

11. (S)-3-Hydroxydodecanoyl-CoA hydro-lyase (MNXR1869_i), EC 4.2.1.17, 4.2.1.74
   H2O + trans-dodec-2-enoyl-CoA(4-) <-> (S)-3-hydroxylauroyl-CoA  (intracellular)
   Genes: CCDC5079_0207 or CCDC5079_0428 or CCDC5079_0589 or CCDC5079_0625 or CCDC5079_0627 or CCDC5079_0795 or CCDC5079_0836 or CCDC5079_0896 or CCDC5079_0988 or CCDC5079_0989 or CCDC5079_1054 or CCDC5079_1055 or CCDC5079_1368 or CCDC5079_1789 or CCDC5079_2292 or CCDC5079_2462 or CCDC5079_2592 or CCDC5079_2796 or CCDC5079_3121 or CCDC5079_3257 or CCDC5079_3291 or CCDC5079_3502

12. primary_alcohol:NAD+ oxidoreductase (MNXR5765_i), EC 1.1.1.1, 1.1.1.71
   H(+) + NADH(2-) + aldehyde <-> NAD(+) + a primary alcohol  (intracellular)
   Genes: CCDC5079_0704 or CCDC5079_1719 or CCDC5079_2842

13. Alkane,reduced-rubredoxin:oxygen 1-oxidoreductase (MNXR59350_i), EC 1.14.15.3
   A + dioxygen + a reduced rubredoxin <-> H2O + an oxidized rubredoxin + a primary alcohol  (intracellular)
   Genes: CCDC5079_3000

14. Fatty acid,reduced rubredoxin:oxygen oxidoreductase (omega-hydroxylating) (MNXR59243_i), EC 1.14.15.3
   H2O + an oxidized rubredoxin + omega-hydroxy fatty acid <-> dioxygen + a reduced rubredoxin + fatty acid anion  (intracellular)
   Genes: CCDC5079_3000

15. Fatty acid,reduced-flavoprotein:oxygen oxidoreductase (omega-hydroxylating) (MNXR59244_i), EC 1.14.15.3
   H2O + an oxidized flavoprotein + omega-hydroxy fatty acid <-> a reduced flavoprotein + dioxygen + fatty acid anion  (intracellular)
   Genes: CCDC5079_3000

16. (S)-3-Hydroxytetradecanoyl-CoA:NAD+ oxidoreductase (MNXR2905_i), EC 1.1.1.211, 1.1.1.35
   H(+) + NADH(2-) + 3-oxotetradecanoyl-CoA <-> (S)-3-hydroxytetradecanoyl-CoA + NAD(+)  (intracellular)
   Genes: CCDC5079_0795

17. (S)-3-Hydroxytetradecanoyl-CoA hydro-lyase (MNXR1870_i), EC 4.2.1.17, 4.2.1.74
   H2O + trans-tetradec-2-enoyl-CoA <-> (S)-3-hydroxytetradecanoyl-CoA  (intracellular)
   Genes: CCDC5079_0207 or CCDC5079_0428 or CCDC5079_0589 or CCDC5079_0625 or CCDC5079_0627 or CCDC5079_0795 or CCDC5079_0836 or CCDC5079_0896 or CCDC5079_0988 or CCDC5079_0989 or CCDC5079_1054 or CCDC5079_1055 or CCDC5079_1368 or CCDC5079_1789 or CCDC5079_2292 or CCDC5079_2462 or CCDC5079_2592 or CCDC5079_2796 or CCDC5079_3121 or CCDC5079_3257 or CCDC5079_3291 or CCDC5079_3502

18. (S)-3-Hydroxyhexadecanoyl-CoA:NAD+ oxidoreductase (MNXR2906_i), EC 1.1.1.211, 1.1.1.35
   H(+) + NADH(2-) + 3-oxopalmitoyl-CoA(4-) <-> NAD(+) + (S)-3-hydroxypalmitoyl-CoA  (intracellular)
   Genes: CCDC5079_0795

19. (S)-3-Hydroxyhexadecanoyl-CoA hydro-lyase (MNXR1871_i), EC 4.2.1.17, 4.2.1.74
   H2O + (E)-hexadec-2-enoyl-CoA <-> (S)-3-hydroxypalmitoyl-CoA  (intracellular)
   Genes: CCDC5079_0207 or CCDC5079_0428 or CCDC5079_0589 or CCDC5079_0625 or CCDC5079_0627 or CCDC5079_0795 or CCDC5079_0836 or CCDC5079_0896 or CCDC5079_0988 or CCDC5079_0989 or CCDC5079_1054 or CCDC5079_1055 or CCDC5079_1368 or CCDC5079_1789 or CCDC5079_2292 or CCDC5079_2462 or CCDC5079_2592 or CCDC5079_2796 or CCDC5079_3121 or CCDC5079_3257 or CCDC5079_3291 or CCDC5079_3502

20. Long-chain-fatty-acid:[acyl-carrier-protein] ligase (AMP-forming) (MNXR59248_i), EC 6.2.1.20
   ATP + oleate + holo-[acyl-carrier protein] <-> diphosphate(3-) + AMP + acyl-[acyl-carrier protein]  (intracellular)
   Genes: CCDC5079_1245

21. Palmitate:CoA ligase (AMP-forming) (MNXR2003_i), EC 6.2.1.12, 6.2.1.3
   diphosphate(3-) + AMP + palmitoyl-CoA <-> palmitate + CoA + ATP  (intracellular)
   Genes: CCDC5079_2023

22. cis,cis-3,6-Dodecadienoyl-CoA delta3-cis-delta2-trans-isomerase (MNXR41664_i), EC 5.3.3.8
   trans,cis-Lauro-2,6-dienoyl-CoA <-> cis,cis-3,6-Dodecadienoyl-CoA  (intracellular)
   Genes: CCDC5079_0795

23. butanoyl-CoA:acetyl-CoA C-butanoyltransferase (MNXR343_i), EC 2.3.1.155, 2.3.1.16, 2.3.1.9
   CoA + 3-oxohexanoyl-CoA <-> acetyl-CoA(4-) + butanoyl-CoA  (intracellular)
   Genes: CCDC5079_0227 or CCDC5079_0794 or CCDC5079_0844 or CCDC5079_0992 or CCDC5079_1226 or CCDC5079_1724 or CCDC5079_3264 or CCDC5079_3287 or CCDC5079_3297

24. Acetyl-CoA:acetyl-CoA C-acetyltransferase (MNXR341_i), EC 2.3.1.16, 2.3.1.9
   CoA + acetoacetyl-CoA(4-) <-> 2 acetyl-CoA(4-)  (intracellular)
   Genes: CCDC5079_0227 or CCDC5079_0794 or CCDC5079_0844 or CCDC5079_0992 or CCDC5079_1226 or CCDC5079_1724 or CCDC5079_3264 or CCDC5079_3287 or CCDC5079_3297

25. Glutaryl-CoA:(acceptor) 2,3-oxidoreductase (decarboxylating) (MNXR55598_i), EC 1.3.8.6, 1.3.99.7
   H(+) + CO(2) + crotonoyl-CoA(4-) + FADH2 <-> 2 H(+) + glutaryl-CoA(5-) + FAD  (intracellular)
   Genes: CCDC5079_0374

Genes: CCDC5079_0795, CCDC5079_0439, CCDC5079_1591, CCDC5079_0207, CCDC5079_0428, CCDC5079_0589, CCDC5079_0625, CCDC5079_0627, CCDC5079_0836, CCDC5079_0896, CCDC5079_0988, CCDC5079_0989, CCDC5079_1054, CCDC5079_1055, CCDC5079_1368, CCDC5079_1789, CCDC5079_2292, CCDC5079_2462, CCDC5079_2592, CCDC5079_2796, CCDC5079_3121, CCDC5079_3257, CCDC5079_3291, CCDC5079_3502, CCDC5079_1245, CCDC5079_0227, CCDC5079_0794, CCDC5079_0844, CCDC5079_0992, CCDC5079_1226, CCDC5079_1724, CCDC5079_3264, CCDC5079_3287, CCDC5079_3297, CCDC5079_3000, CCDC5079_0704, CCDC5079_1719, CCDC5079_2842, CCDC5079_0374, CCDC5079_2023